One subsystem of 272947.5 (emmamglass/PATHGENN), a genome-scale metabolic model of Rickettsia prowazekii str. Madrid E: 3 reactions and 2 genes.
The model file names no subsystems; reactions are grouped by the subsystem or pathway that their identifiers have in BiGG, VMH, KEGG or MetaCyc, so a group may be only a fragment of its pathway.
Gene identifiers with a prefix, such as rpr:RP560, appear to be sequence matches in KEGG and can belong to other species.

1. Perillyl-alcohol:NAD+ oxidoreductase, EC 1.1.1.144
   Perillyl alcohol + NAD <-> Perillaldehyde + NADH + H+  (cytosol)
   Genes: ag:AAC25032

2. trans-2-Methyl-5-isopropylhexa-2,5-dienoyl-CoA hydro-lyase, EC 4.2.1.17
   trans-2-Methyl-5-isopropylhexa-2,5-dienoyl-CoA + H2O <-> 3-Hydroxy-2,6-dimethyl-5-methylene-heptanoyl-CoA  (cytosol)
   Genes: rpr:RP560

3. cis-2-Methyl-5-isopropylhexa-2,5-dienoyl-CoA hydro-lyase, EC 4.2.1.17
   cis-2-Methyl-5-isopropylhexa-2,5-dienoyl-CoA + H2O <-> 3-Hydroxy-2,6-dimethyl-5-methylene-heptanoyl-CoA  (cytosol)
   Genes: rpr:RP560

Subsystem: Limonene and pinene degradation